GCA_003269275.1 (dienerlab/2026_strain_course): EXC-STARCH-N27
Organism: an organism or community that the file does not name
3 reactions and 6 genes.

1. ATP phosphohydrolase (protein-secreting) (rxn00062_c0), EC 7.1.2.2
   H2O + ATP -> Phosphate + H+ + ADP  (cytosol)
   Genes: QLTS01000005_1_91 or QLTS01000001_1_331 or QLTS01000001_1_517 or QLTS01000001_1_656 or QLTS01000003_1_84 or QLTS01000006_1_47

2. Maltose-ABC transport (rxn05170_c0), EC 7.5.2.1
   H2O [cytosol] + ATP [cytosol] + Maltose [extracellular space] -> Phosphate [cytosol] + H+ [cytosol] + ADP [cytosol] + Maltose [cytosol]
   Genes: QLTS01000001_1_331 or QLTS01000001_1_656 or QLTS01000003_1_84 or QLTS01000006_1_47

3. ATP phosphohydrolase (disaccharide-importing) (rxn05608_c0), EC 7.5.2.1
   H2O [cytosol] + ATP [cytosol] + Amylotriose [extracellular space] -> Phosphate [cytosol] + H+ [cytosol] + ADP [cytosol] + Amylotriose [cytosol]
   Genes: QLTS01000001_1_331 or QLTS01000001_1_656 or QLTS01000003_1_84 or QLTS01000006_1_47